AGORA2 Staphylococcus aureus subsp aureus VRS2: Phenylalanine metabolism
Organism: Staphylococcus aureus subsp aureus VRS2
11 reactions and 12 genes.

1. 3-deoxy-D-arabino-heptulosonate 7-phosphate synthetase, EC 4.1.2.15
   D-Erythrose 4-phosphate + Water + Phosphoenolpyruvate => 2-Dehydro-3-deoxy-D-arabino-heptonate 7-phosphate + hydrogenphosphate  (cytosol)
   Genes: MQC_RS13915 and unknown genes

2. 3-dehydroquinate synthase, EC 4.2.3.4
   2-Dehydro-3-deoxy-D-arabino-heptonate 7-phosphate => 3-Dehydroquinate + hydrogenphosphate  (cytosol)
   Genes: MQC_RS12635

3. 3-dehydroquinate dehydratase, irreversible, EC 4.2.1.10
   3-Dehydroquinate => 3-Dehydroshikimate + Water  (cytosol)
   Genes: MQC_RS09355

4. shikimate dehydrogenase, EC 1.1.1.25
   3-Dehydroshikimate + proton + Nicotinamide adenine dinucleotide phosphate - reduced <=> Nicotinamide adenine dinucleotide phosphate + Shikimate  (cytosol)
   Genes: MQC_RS13265

5. shikimate kinase, EC 2.7.1.71
   ATP + Shikimate => ADP + proton + Shikimate 5-phosphate  (cytosol)
   Genes: 1116215.3.1465_1.peg

6. 3-phosphoshikimate 1-carboxyvinyltransferase, EC 2.5.1.19
   Phosphoenolpyruvate + Shikimate 5-phosphate <=> 5-O-(1-Carboxyvinyl)-3-phosphoshikimate + hydrogenphosphate  (cytosol)
   Genes: 1116215.3.1390_6.peg

7. chorismate synthase, EC 4.2.3.5
   5-O-(1-Carboxyvinyl)-3-phosphoshikimate => chorismate + hydrogenphosphate  (cytosol)
   Genes: 1116215.3.1392.peg

8. chorismate mutase, EC 5.4.99.5
   chorismate => Prephenate  (cytosol)
   Genes: 1116215.3.1653_10.peg

9. L-arogenate:2-oxoglutarate aminotransferase, EC 2.6.1.57
   L-Arogenate + Oxaloacetate <=> L-aspartate + Prephenate  (cytosol)
   Genes: 1116215.3.1848_21.peg or 1116215.3.62_21.peg or 1116215.3.647_17.peg

10. prephenate dehydratase, EC 4.2.1.51
   proton + Prephenate => Carbon dioxide + Water + keto-phenylpyruvate  (cytosol)
   Genes: 1116215.3.1827_13.peg

11. Phenylalanine Transaminase, EC 2.6.1.1, 2.6.1.42, 2.6.1.5, 2.6.1.57, 2.6.1.58, 2.6.1.9
   2-Oxoglutarate + L-phenylalanine <=> L-glutamate + keto-phenylpyruvate  (cytosol)
   Genes: 1116215.3.1848_21.peg or 1116215.3.62_21.peg or 1116215.3.647_17.peg